One subsystem of 1496.5035.PATRIC.KEGGprot.bhi (csbl/cdifficile_diet_interactions), a genome-scale metabolic model of an organism or community that the file does not name: 13 reactions and 40 genes.
The model file names no subsystems; reactions are grouped by the subsystem or pathway that their identifiers have in BiGG, VMH, KEGG or MetaCyc, so a group may be only a fragment of its pathway.
Identifiers like cia:BEN51_10670 are KEGG genes, often of other species, which seem to stand in for this genome's matching genes.

- beta-Lactose + Protein N-pros-phosphohistidine <-> Lactose-6-phosphate + Protein histidine in the cytosol. Protein-N(pai)-phosphohistidine:sugar N(pai)-phosphotransferase (EC 2.7.1.69), encoded by cia:BEN51_10670 or erm:EYR00_14535 or sri:SELR_04240 or ssch:LH95_06740 or cbv:U729_2187 or stb:SGPB_0908 or sll:SLITO_v1c06890 or str:Sterm_3458 or str:Sterm_3457 or sscu:CEP64_06360 or lfm:LF20184_07460 or csb:CLSA_c41100 or lalw:BTM29_10595 or roc:HF520_11835 or san:gbs1330.
- Dulcose + Protein N-pros-phosphohistidine <-> Galactitol 1-phosphate + Protein histidine in the cytosol. Protein-N(pai)-phosphohistidine:sugar N(pai)-phosphotransferase (EC 2.7.1.69), encoded by cdf:CD630_22820 or cdc:CD196_2136 or cdc:CD196_2168 or cdf:CD630_00430 or cdc:CD196_0043 or cdc:CD196_2170 or cdf:CD630_00410 or cdc:CD196_2135 or cdf:CD630_23260 or cdc:CD196_0964 or toc:Toce_1446.
- N-Acetyl-beta-D-galactosamine + Protein N-pros-phosphohistidine <-> N-Acetyl-D-galactosamine 6-phosphate + Protein histidine in the cytosol. Protein-N(pai)-phosphohistidine:N-Acetyl-D-galactosamine N(pai)-phosphotransferase (EC 2.7.1.69), encoded by arf:AR1Y2_0555 or stea:C0679_02715.
- D-Tagatose 6-phosphate + CTP <-> CDP + D-Tagatose 1,6-biphosphate + H+ in the cytosol. CTP:D-Tagatose 6-phosphate 1-phosphotransferase (EC 2.7.1.11), encoded by pdc:CDIF630_03359 or cdf:CD630_33950.
- ITP + D-Tagatose 6-phosphate <-> H+ + IDP + D-Tagatose 1,6-biphosphate in the cytosol. ITP:D-Tagatose 6-phosphate 1-phosphotransferase (EC 2.7.1.11), encoded by pdc:CDIF630_03359 or cdf:CD630_33950.
- UTP + D-Tagatose 6-phosphate <-> UDP + H+ + D-Tagatose 1,6-biphosphate in the cytosol. UTP:D-Tagatose 6-phosphate 1-phosphotransferase (EC 2.7.1.11), encoded by pdc:CDIF630_03359 or cdf:CD630_33950.
- ATP + D-Tagatose 6-phosphate <-> ADP + H+ + D-Tagatose 1,6-biphosphate in the cytosol. ATP:D-tagatose-6-phosphate 1-phosphotransferase (EC 2.7.1.11, 2.7.1.144, 2.7.1.56), encoded by pdc:CDIF630_03359 or cdf:CD630_33950 or cdc:CD196_3227 or cdf:CD630_31100.
- D-Tagatose 1,6-biphosphate <-> Glycerone-phosphate + Glyceraldehyde3-phosphate in the cytosol. D-Tagatose 1,6-Bisphosphate D-Glyceraldehyde-3-Phosphate-Lyase (Glycerone-Phosphate-Forming) (EC 4.1.2.40), encoded by lgo:JCM16774_0618 or cdc:CD196_2866 or cdc:CD196_3224.
- D-Galactose 1-phosphate + UDP-glucose <-> UDP-galactose + Glucose-1-phosphate in the cytosol. UDPglucose:alpha-D-galactose-1-phosphate uridylyltransferase (EC 2.7.7.12), encoded by cdc:CD196_1203.
- UDP-glucose <-> UDP-galactose in the cytosol. 4-epimerase (EC 5.1.3.2), encoded by cdc:CD196_2555.
- Stachyose + H2O <-> Manninotriose + D-Fructose in the cytosol. Stachyose Fructohydrolase (EC 3.2.1.26), encoded by bcoh:BC6307_05690.
- H2O + Sucrose <-> D-Fructose + ALPHA-D-GLUCOSE in the cytosol. Sucrose Alpha-Glucohydrolase (EC 3.2.1.10, 3.2.1.20, 3.2.1.26), encoded by bcoh:BC6307_05690 or bif:N288_07385 or cdc:CD196_0424.
- Melitose + H2O <-> Melibiose + D-Fructose in the cytosol. Raffinose Fructohydrolase (EC 3.2.1.26), encoded by bcoh:BC6307_05690.

Genes: cia:BEN51_10670, erm:EYR00_14535, sri:SELR_04240, ssch:LH95_06740, cbv:U729_2187, stb:SGPB_0908, sll:SLITO_v1c06890, str:Sterm_3458, str:Sterm_3457, sscu:CEP64_06360, lfm:LF20184_07460, csb:CLSA_c41100, lalw:BTM29_10595, roc:HF520_11835, san:gbs1330, cdf:CD630_22820, cdc:CD196_2136, cdc:CD196_2168, cdf:CD630_00430, cdc:CD196_0043, cdc:CD196_2170, cdf:CD630_00410, cdc:CD196_2135, cdf:CD630_23260, cdc:CD196_0964, toc:Toce_1446, pdc:CDIF630_03359, cdf:CD630_33950, cdc:CD196_3227, cdf:CD630_31100, arf:AR1Y2_0555, stea:C0679_02715, cdc:CD196_1203, cdc:CD196_2555, bcoh:BC6307_05690, bif:N288_07385, cdc:CD196_0424, lgo:JCM16774_0618, cdc:CD196_2866, cdc:CD196_3224

Subsystem: Galactose metabolism